A KEGG organism pathway
Organism: Chlamydia trachomatis RC-L2/55 (Prokaryotes > Bacteria > Chlamydiota > Chlamydia)
Derived from the reference map by orthology, which does not show that the pathway is active here.
Only part of this genome's gene assignments is listed here.

Genes
- CTRC55_01745: phosphoenolpyruvate-protein phosphotransferase [K08483; EC 2.7.3.9]

This pathway is Phosphotransferase system (PTS) - Chlamydia trachomatis RC-L2/55.
KEGG pathway ctrc02060
Class: Environmental Information Processing > Membrane transport
